Pathway: Protein export - Escherichia coli O157:H7 EDL933 (EHEC)
KEGG pathway ece03060
Organism: Escherichia coli O157:H7 EDL933 (EHEC) (Prokaryotes > Bacteria > Enterobacteria > Escherichia)
Projected from a reference pathway through KEGG orthologs, so not all of it need apply to this organism.
Class: Genetic Information Processing > Folding, sorting and degradation

The protein export is the active transport of proteins from the cytoplasm to the exterior of the cell, or to the periplasmic compartment in Gram-negative bacteria. The sec dependent pathway is the general protein export system that transports newly synthesized proteins into or across the cell membrane. The translocation channel is formed from a conserved trimeric membrane protein complex, called the Sec61/SecY complex. The twin-arginine translocation (Tat) pathway is another protein transport system that transports folded proteins in bacteria, archaea, and chloroplasts. Many Tat systems comprise three functionally different membrane proteins, TatA, TatB, and TatC, but TatA and TatE seem to have overlapping functions, with TatA having by far the more important role.

## Genes
- prlA (Z4670): putative ATPase subunit of translocase [K03076]
- secE (Z5554): preprotein translocase [K03073]
- secG (Z4537): protein export - membrane protein [K03075]
- secD (Z0507): protein secretion; membrane protein, part of the channel [K03072]
- secF (Z0508): protein secretion, membrane protein [K03074]
- yajC (Z0506): orf, hypothetical protein [K03210]
- yidC (Z5197): 60 KD inner-membrane protein [K03217]
- secA (Z0108): preprotein translocase; secretion protein [K03070; EC 7.4.2.8]
- secB (Z5036): protein export; molecular chaperone; may bind to signel sequence [K03071]
- yacA (Z0107): orf, hypothetical protein [K13301]
- ffh (Z3904): GTP-binding export factor binds to signal sequence, GTP and RNA [K03106; EC 3.6.5.4]
- ffs (Z0567): 4.5S RNA; component of ribonucleoprotein [K01983]
- ftsY (Z4838): cell division membrane protein [K03110]
- tatA (Z5358): twin arginine translocation protein; sec-independent protein export [K03116]
- tatB (Z5359): hypothetical protein [K03117]
- tatC (Z5360): putative integral membrane protein [K03118]
- ybeC (Z0772): orf, hypothetical protein [K03425]
- lepB (Z3850): leader peptidase (signal peptidase I) [K03100; EC 3.4.21.89]
- lspA (Z0031): prolipoprotein signal peptidase (SPase II) [K03101; EC 3.4.23.36]
